AGORA2 Salmonella enterica subsp enterica serovar Montevideo str 556152: Fatty acid biosynthesis
Organism: Salmonella enterica subsp enterica serovar Montevideo str 556152
3 reactions and 2 genes.

- 3-Hydroxy-OPC4-CoA + NAD+ <-> 3-Oxo-OPC4-CoA + H+ + NADH in the cytosol. 3-Hydroxy-OPC4-CoA :NAD+ Oxidoreductase, encoded by SEEM6152_RS40730 or SEEM6152_RS27535.
- 3-Hydroxy-OPC6-CoA + NAD+ <-> 3-Oxo-OPC6-CoA + H+ + NADH in the cytosol. 3-Hydroxy-OPC6-CoA:NAD+ Oxidoreductase, encoded by SEEM6152_RS40730 or SEEM6152_RS27535.
- 3-Hydroxy-OPC8-CoA + NAD+ <-> 3-Oxo-OPC8-CoA + H+ + NADH in the cytosol. 3-Hydroxy-OPC8-CoA:NAD+ Oxidoreductase, encoded by SEEM6152_RS40730 or SEEM6152_RS27535.

Genes: SEEM6152_RS40730, SEEM6152_RS27535